A KEGG organism pathway
Organism: Corynebacterium guangdongense (Prokaryotes > Bacteria > Actinomycetota > Corynebacterium) (part 2 of 2)
Genes are placed on KEGG's reference pathway by orthology. The organism may not use every step.

## Further reactions
* Oxaloacetate <=> Phosphoenolpyruvate. ITP + Oxaloacetate <=> IDP + Phosphoenolpyruvate + CO2 (R00726, EC 4.1.1.32). Catalysed by phosphoenolpyruvate carboxykinase (GTP): pckG.
* 2-Oxoglutarate <=> Succinyl-CoA. 2-Oxoglutarate + CoA + NAD+ <=> Succinyl-CoA + CO2 + NADH + H+ (R08549, EC 1.2.1.105). Catalysed by dihydrolipoyl dehydrogenase: lpd; multifunctional 2-oxoglutarate metabolism enzyme: odhA (CGUA_05160).
* L-Glutamate <=> L-Glutamyl-tRNA(Glu). tRNA(Glu) + L-Glutamate + ATP <=> L-Glutamyl-tRNA(Glu) + Diphosphate + AMP (R05578, EC 6.1.1.17). Catalysed by glutamyl-tRNA synthetase: gltX1 (CGUA_00910), gltX2 (CGUA_05920).
* L-Glutamyl-tRNA(Glu) <=> (S)-4-Amino-5-oxopentanoate. L-Glutamyl-tRNA(Glu) + NADPH + H+ <=> (S)-4-Amino-5-oxopentanoate + tRNA(Glu) + NADP+ (R04109, EC 1.2.1.70). Catalysed by glutamyl-tRNA reductase: hemA (CGUA_02015).
* (S)-4-Amino-5-oxopentanoate <=> 5-Aminolevulinate. 5-Aminolevulinate <=> (S)-4-Amino-5-oxopentanoate (R02272, EC 5.4.3.8). Catalysed by glutamate-1-semialdehyde 2,1-aminomutase: hemL2 (CGUA_02090).
* 5-Aminolevulinate <=> Porphobilinogen. 2 5-Aminolevulinate <=> Porphobilinogen + 2 H2O (R00036, EC 4.2.1.24). Catalysed by porphobilinogen synthase: hemB (CGUA_02035).
* Porphobilinogen <=> Hydroxymethylbilane. 4 Porphobilinogen + H2O <=> Hydroxymethylbilane + 4 Ammonia (R00084, EC 2.5.1.61). Catalysed by hydroxymethylbilane synthase: hemC (CGUA_02020).
* Hydroxymethylbilane <=> Uroporphyrinogen III. Hydroxymethylbilane <=> Uroporphyrinogen III + H2O (R03165, EC 4.2.1.75). Catalysed by uroporphyrinogen III methyltransferase / synthase: nasF1 (CGUA_02030).
* Uroporphyrinogen III <=> Precorrin 2. 2 S-Adenosyl-L-methionine + Uroporphyrinogen III <=> 2 S-Adenosyl-L-homocysteine + Precorrin 2 (R03194, EC 2.1.1.107). Catalysed by uroporphyrin-III C-methyltransferase: nasF2 (CGUA_07895); uroporphyrinogen III methyltransferase / synthase: nasF1.
* Isocitrate <=> Glyoxylate. Isocitrate <=> Succinate + Glyoxylate (R00479, EC 4.1.3.1). Catalysed by isocitrate/methylisocitrate lyase: aceA.
* 3-Phospho-D-glycerate <=> 3-Phosphonooxypyruvate. 3-Phospho-D-glycerate + NAD+ <=> 3-Phosphonooxypyruvate + NADH + H+ (R01513, EC 1.1.1.95). Catalysed by D-3-phosphoglycerate dehydrogenase / 2-oxoglutarate reductase: serA (CGUA_05850).
* D-Fructose 6-phosphate <=> D-Erythrose 4-phosphate. D-Fructose 6-phosphate + Orthophosphate <=> Acetyl phosphate + D-Erythrose 4-phosphate + H2O (R00761, EC 4.1.2.22). Catalysed by xylulose-5-phosphate/fructose-6-phosphate phosphoketolase: xpkA (CGUA_01340).
* D-Fructose 6-phosphate <=> D-Fructose 1,6-bisphosphate. Diphosphate + D-Fructose 6-phosphate <=> Orthophosphate + D-Fructose 1,6-bisphosphate (R00764, EC 2.7.1.90). Catalysed by ATP-dependent phosphofructokinase / diphosphate-dependent phosphofructokinase: pfkA.
* D-Ribose 5-phosphate <=> 5-Phospho-alpha-D-ribose 1-diphosphate. ATP + D-Ribose 5-phosphate <=> AMP + 5-Phospho-alpha-D-ribose 1-diphosphate (R01049, EC 2.7.6.1). Catalysed by ribose-phosphate pyrophosphokinase: prs (CGUA_04400).
* L-Serine <=> O-Acetyl-L-serine. L-Serine + Acetyl-CoA <=> O-Acetyl-L-serine + CoA (R00586, EC 2.3.1.30). Catalysed by serine O-acetyltransferase: cysE (CGUA_11105).
* Hydrogen sulfide + O-Acetyl-L-serine <=> Acetate + L-Cysteine. O-Acetyl-L-serine + Hydrogen sulfide <=> L-Cysteine + Acetate (R00897, EC 2.5.1.47). Catalysed by cysteine synthase: cysK1 (CGUA_11100).
* L-Serine <=> 5,10-Methylenetetrahydromethanopterin. L-Serine + 5,6,7,8-Tetrahydromethanopterin <=> 5,10-Methylenetetrahydromethanopterin + Glycine + H2O (R09099, EC 2.1.2.1). Catalysed by glycine hydroxymethyltransferase: glyA1.
* 2-Phospho-D-glycerate <=> 3-Phospho-D-glycerate (R01518, EC 5.4.2.11). Catalysed by 2,3-bisphosphoglycerate-dependent phosphoglycerate mutase: gpmA (CGUA_01955).
* alpha-D-Glucose 6-phosphate <=> beta-D-Fructose 6-phosphate (R02740, EC 5.3.1.9). Catalysed by glucose-6-phosphate isomerase: pgi.
* Toluate <=> cis-1,2-Dihydroxy-4-methylcyclohexa-3,5-diene-1-carboxylate. Toluate + Oxygen + NADPH + H+ <=> cis-1,2-Dihydroxy-4-methylcyclohexa-3,5-diene-1-carboxylate + NADP+ (R05291, EC 1.14.12.-). Catalysed by benzoate/toluate 1,2-dioxygenase subunit alpha: cbdA; benzoate/toluate 1,2-dioxygenase subunit beta: cbdB; benzoate/toluate 1,2-dioxygenase reductase component: benC.
* cis-1,2-Dihydroxy-4-methylcyclohexa-3,5-diene-1-carboxylate <=> 4-Methylcatechol. cis-1,2-Dihydroxy-4-methylcyclohexa-3,5-diene-1-carboxylate + NADP+ <=> 4-Methylcatechol + CO2 + NADPH + H+ (R05293, EC 1.3.1.67). Catalysed by dihydroxycyclohexadiene carboxylate dehydrogenase: fabG9.
* Benzene-1,2,4-triol <=> 2-Maleylacetate. Benzene-1,2,4-triol + Oxygen <=> 2-Maleylacetate (R03891, EC 1.13.11.37). Catalysed by hydroxyquinol 1,2-dioxygenase: npcC1 (CGUA_01855), npcC2 (CGUA_02780).
* Benzene-1,2,4-triol <=> 3-Hydroxy-cis,cis-muconate. Benzene-1,2,4-triol + Oxygen <=> 3-Hydroxy-cis,cis-muconate (R04061, EC 1.13.11.37). Catalysed by hydroxyquinol 1,2-dioxygenase: npcC1, npcC2.
* 2,5-Dihydroxybenzoate <=> Maleylpyruvate. 2,5-Dihydroxybenzoate + Oxygen <=> Maleylpyruvate (R02656, EC 1.13.11.4). Catalysed by gentisate 1,2-dioxygenase: nagI (CGUA_04355).
* Maleylpyruvate <=> 3-Fumarylpyruvate (R03868, EC 5.2.1.4). Catalysed by maleylpyruvate isomerase: CGUA_04345.
* 3-Fumarylpyruvate <=> Fumarate + Pyruvate. 3-Fumarylpyruvate + H2O <=> Fumarate + Pyruvate (R01085, EC 3.7.1.5). Catalysed by acylpyruvate hydrolase: CGUA_04350.
* Phenol <=> Catechol. Phenol + Oxygen + NADPH + H+ <=> Catechol + NADP+ + H2O (R00815, EC 1.14.13.7). Catalysed by phenol 2-monooxygenase (NADPH): pcpB (CGUA_00255).
* 3,4-Dihydroxybenzoate <=> 3-Carboxy-cis,cis-muconate. 3,4-Dihydroxybenzoate + Oxygen <=> 3-Carboxy-cis,cis-muconate (R01631, EC 1.13.11.3). Catalysed by protocatechuate 3,4-dioxygenase, alpha subunit: pcaG (CGUA_10425); protocatechuate 3,4-dioxygenase, beta subunit: pcaH (CGUA_10430).
* Formate <=> CO2. Formate + NAD+ <=> H+ + CO2 + NADH (R00519, EC 1.17.1.9). Catalysed by formate dehydrogenase major subunit: fdhA (CGUA_04845), fdoG (CGUA_04850); formate dehydrogenase iron-sulfur subunit: fdnH (CGUA_04855).
* 4-Hydroxybenzoate <=> 3,4-Dihydroxybenzoate. 4-Hydroxybenzoate + Oxygen + NADPH + H+ <=> 3,4-Dihydroxybenzoate + NADP+ + H2O (R01298, EC 1.14.13.2). Catalysed by p-hydroxybenzoate 3-monooxygenase: pobA (CGUA_10410).
* 3-Hydroxybenzoate <=> 2,5-Dihydroxybenzoate. 3-Hydroxybenzoate + Oxygen + NADH + H+ <=> 2,5-Dihydroxybenzoate + NAD+ + H2O (R02589, EC 1.14.13.24). Catalysed by 3-hydroxybenzoate 6-monooxygenase: CGUA_04370.
* Benzoate <=> (1R,6S)-1,6-Dihydroxycyclohexa-2,4-diene-1-carboxylate. Benzoate + NADPH + H+ + Oxygen <=> (1R,6S)-1,6-Dihydroxycyclohexa-2,4-diene-1-carboxylate + NADP+ (R05622, EC 1.14.12.10). Catalysed by benzoate/toluate 1,2-dioxygenase subunit alpha: cbdA; benzoate/toluate 1,2-dioxygenase subunit beta: cbdB; benzoate/toluate 1,2-dioxygenase reductase component: benC.
* 2,3-Dihydroxytoluene <=> 2-Hydroxy-6-keto-2,4-heptadienoate. 2,3-Dihydroxytoluene + Oxygen <=> 2-Hydroxy-6-keto-2,4-heptadienoate (R04089, EC 1.13.11.2). Catalysed by catechol 2,3-dioxygenase: catE.
* 3-Cresol <=> 2,3-Dihydroxytoluene. 3-Cresol + Oxygen + NADPH + H+ <=> 2,3-Dihydroxytoluene + NADP+ + H2O (R03566, EC 1.14.13.7). Catalysed by phenol 2-monooxygenase (NADPH): pcpB.
* 4-Cresol <=> 4-Hydroxybenzaldehyde. 4-Cresol + 4 Oxidized azurin + H2O <=> 4-Hydroxybenzaldehyde + 4 Reduced azurin + 4 H+ (R02675, EC 1.17.9.1). Catalysed by 4-cresol dehydrogenase (hydroxylating) flavoprotein subunit: pchF (CGUA_09370).
* 4-Hydroxybenzaldehyde <=> 4-Hydroxybenzoate. 4-Hydroxybenzaldehyde + NADP+ + H2O <=> 4-Hydroxybenzoate + NADPH + H+ (R01294, EC 1.2.1.96). Catalysed by 4-hydroxybenzaldehyde dehydrogenase (NADP+): yfmT2 (CGUA_10345).
* D-Gluconic acid <=> 6-Phospho-D-gluconate. ATP + D-Gluconic acid <=> ADP + 6-Phospho-D-gluconate (R01737, EC 2.7.1.12). Catalysed by gluconokinase: gntK (CGUA_10800); gluconokinase: xylB2 (CGUA_12855).
* L-Aspartate 4-semialdehyde <=> (2S,4S)-4-Hydroxy-2,3,4,5-tetrahydrodipicolinate. L-Aspartate 4-semialdehyde + Pyruvate <=> (2S,4S)-4-Hydroxy-2,3,4,5-tetrahydrodipicolinate + H2O (R10147, EC 4.3.3.7). Catalysed by 4-hydroxy-tetrahydrodipicolinate synthase: dapA (CGUA_07735).
* 3-Hydroxypimeloyl-CoA <=> 3-Oxopimeloyl-CoA. 3-Hydroxypimeloyl-CoA + NAD+ <=> 3-Oxopimeloyl-CoA + NADH + H+ (R05305, EC 1.1.1.35). Catalysed by 3-hydroxyacyl-CoA dehydrogenase: fadN.
* Urea <=> HCO3- + Ammonia. Urea + 2 H2O <=> HCO3- + 2 Ammonia (R13420, EC 3.5.1.5). Catalysed by urease subunit alpha: ureC (CGUA_11575); urease subunit beta: ureB (CGUA_11580); urease subunit gamma: ureA (CGUA_11585).
* Ammonia <=> L-Glutamine. ATP + L-Glutamate + Ammonia <=> ADP + Orthophosphate + L-Glutamine (R00253, EC 6.3.1.2). Catalysed by glutamine synthetase: glnA1 (CGUA_08955), glnA2 (CGUA_09005), glnA3 (CGUA_09065).
* Dimethyl sulfide <=> Dimethyl sulfoxide. Dimethyl sulfide + Menaquinone + H2O <=> Dimethyl sulfoxide + Menaquinol (R09501, EC 1.8.5.3). Catalysed by anaerobic dimethyl sulfoxide reductase subunit A: dmsA (CGUA_09260); anaerobic dimethyl sulfoxide reductase subunit B: dmsB (CGUA_09255).
* 3'-Phosphoadenylyl sulfate <=> Adenylyl sulfate. 3'-Phosphoadenylyl sulfate + H2O <=> Adenylyl sulfate + Orthophosphate (R00508, EC 3.1.3.7). Catalysed by 3'(2'), 5'-bisphosphate nucleotidase: cysQ (CGUA_03935); bifunctional oligoribonuclease and PAP phosphatase NrnA: nrnA (CGUA_07810).
* O-Succinyl-L-homoserine + Hydrogen sulfide <=> L-Homocysteine + Succinate (R01288, EC 2.5.1.48). Catalysed by cystathionine gamma-synthase: metB (CGUA_10640).
* 3-Oxoadipate <=> 2-Maleylacetate. 3-Oxoadipate + NAD+ <=> 2-Maleylacetate + NADH + H+ (R02988, EC 1.3.1.32). Catalysed by maleylacetate reductase: tfdF1 (CGUA_01860), tfdF2 (CGUA_02775).
* 3-Oxoadipate <=> 2-Maleylacetate. 3-Oxoadipate + NADP+ <=> 2-Maleylacetate + NADPH + H+ (R02989, EC 1.3.1.32). Catalysed by maleylacetate reductase: tfdF1, tfdF2.
* Thiosulfate <=> Sulfite. Thiosulfate + Cyanide ion <=> Sulfite + Thiocyanate (R01931, EC 2.8.1.1). Catalysed by thiosulfate/3-mercaptopyruvate sulfurtransferase: sseA1 (CGUA_03210), sseA2 (CGUA_05230), CGUA_11955, sseA3 (CGUA_12240).
* D-Glucose 1-phosphate <=> UDP-glucose. UTP + D-Glucose 1-phosphate <=> Diphosphate + UDP-glucose (R00289, EC 2.7.7.9). Catalysed by UTP--glucose-1-phosphate uridylyltransferase: gtaB (CGUA_04120).
* UDP-glucose <=> UDP-glucuronate. UDP-glucose + H2O + 2 NAD+ <=> UDP-glucuronate + 2 NADH + 2 H+ (R00286, EC 1.1.1.22). Catalysed by UDPglucose 6-dehydrogenase: tuaD (CGUA_12200).
* O-Phospho-L-serine <=> L-Serine. O-Phospho-L-serine + H2O <=> L-Serine + Orthophosphate (R00582, EC 3.1.3.3). Catalysed by phosphoserine phosphatase: serB3 (CGUA_10950).
* Ethanol <=> Acetaldehyde. Ethanol + NADP+ <=> Acetaldehyde + NADPH + H+ (R00746, EC 1.1.1.2). Catalysed by alcohol dehydrogenase (NADP+): adhC2 (CGUA_00670).
* Ethanol <=> Acetaldehyde. Ethanol + NAD+ <=> Acetaldehyde + NADH + H+ (R00754, EC 1.1.1.1). Catalysed by alcohol dehydrogenase, propanol-preferring: adh1 (CGUA_00425), adh2 (CGUA_10560).
* D-Fructose 1-phosphate <=> Glycerone phosphate. D-Fructose 1-phosphate <=> Glycerone phosphate + D-Glyceraldehyde (R02568, EC 4.1.2.13). Catalysed by fructose-bisphosphate aldolase, class II: fba.
* beta-D-Glucose <=> beta-D-Glucose 6-phosphate. ATP + beta-D-Glucose <=> ADP + beta-D-Glucose 6-phosphate (R01600, EC 2.7.1.2). Catalysed by glucokinase: glkA (CGUA_08815).
* beta-D-Glucose <=> beta-D-Glucose 6-phosphate. Polyphosphate + beta-D-Glucose <=> Polyphosphate + beta-D-Glucose 6-phosphate (R02187, EC 2.7.1.63). Catalysed by polyphosphate glucokinase: ppgK (CGUA_07470).
* alpha-D-Glucose <=> alpha-D-Glucose 6-phosphate. ATP + alpha-D-Glucose <=> ADP + alpha-D-Glucose 6-phosphate (R01786, EC 2.7.1.2). Catalysed by glucokinase: glkA.
* alpha-D-Glucose <=> alpha-D-Glucose 6-phosphate. Polyphosphate + alpha-D-Glucose <=> Polyphosphate + alpha-D-Glucose 6-phosphate (R02189, EC 2.7.1.63). Catalysed by polyphosphate glucokinase: ppgK.
* D-Glucose 1-phosphate <=> alpha-D-Glucose 6-phosphate (R00959, EC 5.4.2.2). Catalysed by phosphoglucomutase: pgm (CGUA_11035).
* Benzoyl phosphate <=> Benzoate. Benzoyl phosphate + H2O <=> Benzoate + Orthophosphate (R01421, EC 3.6.1.7). Catalysed by acylphosphatase: acyP (CGUA_08240).
* D-Glucuronate <=> D-Fructuronate (R01482, EC 5.3.1.12). Catalysed by glucuronate isomerase: uxaC.
* L-Homoserine <=> O-Phospho-L-homoserine. ATP + L-Homoserine <=> ADP + O-Phospho-L-homoserine (R01771, EC 2.7.1.39). Catalysed by homoserine kinase: thrB (CGUA_05365).
* O-Phospho-L-homoserine <=> L-Threonine. O-Phospho-L-homoserine + H2O <=> L-Threonine + Orthophosphate (R01466, EC 4.2.3.1). Catalysed by threonine synthase: thrC (CGUA_09040).
* L-Homoserine <=> L-Aspartate 4-semialdehyde. L-Homoserine + NAD+ <=> L-Aspartate 4-semialdehyde + NADH + H+ (R01773, EC 1.1.1.3). Catalysed by homoserine dehydrogenase: hom (CGUA_05360).
* L-Homoserine <=> L-Aspartate 4-semialdehyde. L-Homoserine + NADP+ <=> L-Aspartate 4-semialdehyde + NADPH + H+ (R01775, EC 1.1.1.3). Catalysed by homoserine dehydrogenase: hom.
* L-Homoserine <=> O-Succinyl-L-homoserine. Succinyl-CoA + L-Homoserine <=> CoA + O-Succinyl-L-homoserine (R01777, EC 2.3.1.46). Catalysed by homoserine O-acetyltransferase/O-succinyltransferase: metX (CGUA_02995).
* N-Succinyl-LL-2,6-diaminoheptanedioate <=> LL-2,6-Diaminoheptanedioate. N-Succinyl-LL-2,6-diaminoheptanedioate + H2O <=> Succinate + LL-2,6-Diaminoheptanedioate (R02734, EC 3.5.1.18). Catalysed by succinyl-diaminopimelate desuccinylase: argE (CGUA_11975).
* meso-2,6-Diaminoheptanedioate <=> L-Lysine. meso-2,6-Diaminoheptanedioate <=> L-Lysine + CO2 (R00451, EC 4.1.1.20). Catalysed by diaminopimelate decarboxylase: lysA1 (CGUA_00415), lysA2 (CGUA_05325), lysA3 (CGUA_09185), lysA4 (CGUA_09215).
* 2-Carboxy-2,5-dihydro-5-oxofuran-2-acetate <=> 3-Carboxy-cis,cis-muconate (R03307, EC 5.5.1.2). Catalysed by 3-carboxy-cis,cis-muconate cycloisomerase: pcaB (CGUA_10420).
* 2-Carboxy-2,5-dihydro-5-oxofuran-2-acetate <=> 2-Oxo-2,3-dihydrofuran-5-acetate. 2-Carboxy-2,5-dihydro-5-oxofuran-2-acetate <=> 2-Oxo-2,3-dihydrofuran-5-acetate + CO2 (R03470, EC 4.1.1.44). Catalysed by 4-carboxymuconolactone decarboxylase: CGUA_02525, CGUA_10415.
* D-Allose 6-phosphate <=> D-Allulose 6-phosphate (R09030, EC 5.3.1.6). Catalysed by ribose 5-phosphate isomerase B: ywlF, rpiB.
* (2E)-5-Methylhexa-2,4-dienoyl-CoA <=> 3-Hydroxy-5-methylhex-4-enoyl-CoA. (2E)-5-Methylhexa-2,4-dienoyl-CoA + H2O <=> 3-Hydroxy-5-methylhex-4-enoyl-CoA (R08093, EC 4.2.1.17). Catalysed by enoyl-CoA hydratase: echA2.
* 2-Chloromaleylacetate <=> 2-Maleylacetate. 2-Chloromaleylacetate + NADH <=> 2-Maleylacetate + NAD+ + Cl- (R05355, EC 1.3.1.32). Catalysed by maleylacetate reductase: tfdF1, tfdF2.
* O-Phospho-L-serine <=> 3-Phosphonooxypyruvate. O-Phospho-L-serine + 2-Oxoglutarate <=> 3-Phosphonooxypyruvate + L-Glutamate (R04173, EC 2.6.1.52). Catalysed by phosphoserine aminotransferase: serC (CGUA_03865).
* 2,3,4,5-Tetrahydrodipicolinate <=> (2S,4S)-4-Hydroxy-2,3,4,5-tetrahydrodipicolinate. 2,3,4,5-Tetrahydrodipicolinate + NAD+ + H2O <=> (2S,4S)-4-Hydroxy-2,3,4,5-tetrahydrodipicolinate + NADH + H+ (R04198, EC 1.17.1.8). Catalysed by 4-hydroxy-tetrahydrodipicolinate reductase: dapB (CGUA_07745).
* 2,3,4,5-Tetrahydrodipicolinate <=> (2S,4S)-4-Hydroxy-2,3,4,5-tetrahydrodipicolinate. 2,3,4,5-Tetrahydrodipicolinate + NADP+ + H2O <=> (2S,4S)-4-Hydroxy-2,3,4,5-tetrahydrodipicolinate + NADPH + H+ (R04199, EC 1.17.1.8). Catalysed by 4-hydroxy-tetrahydrodipicolinate reductase: dapB.
* 3-Chloro-cis,cis-muconate <=> Protoanemonin. 3-Chloro-cis,cis-muconate <=> Protoanemonin + Hydrochloric acid + CO2 (R05390, EC 5.5.1.1). Catalysed by muconate cycloisomerase: catB2.
* 2-Bromomaleylacetate <=> 2-Maleylacetate. 2-Bromomaleylacetate + NADH + H+ <=> 2-Maleylacetate + NAD+ + Bromide (R07781, EC 1.3.1.32). Catalysed by maleylacetate reductase: tfdF1, tfdF2.
* 2,3,4,5-Tetrahydrodipicolinate <=> N-Succinyl-2-L-amino-6-oxoheptanedioate. Succinyl-CoA + 2,3,4,5-Tetrahydrodipicolinate + H2O <=> CoA + N-Succinyl-2-L-amino-6-oxoheptanedioate (R04365, EC 2.3.1.117). Catalysed by 2,3,4,5-tetrahydropyridine-2,6-dicarboxylate N-succinyltransferase: dapD1 (CGUA_05055), dapD2 (CGUA_05065).
* N-Succinyl-LL-2,6-diaminoheptanedioate <=> N-Succinyl-2-L-amino-6-oxoheptanedioate. N-Succinyl-LL-2,6-diaminoheptanedioate + 2-Oxoglutarate <=> N-Succinyl-2-L-amino-6-oxoheptanedioate + L-Glutamate (R04475, EC 2.6.1.17). Catalysed by acetylornithine/N-succinyldiaminopimelate aminotransferase: argD (CGUA_06265); N-succinyldiaminopimelate aminotransferase: dapC (CGUA_03785).
* 3-Sulfocatechol <=> 2-Hydroxymuconate. 3-Sulfocatechol + Oxygen + H2O <=> 2-Hydroxymuconate + Sulfite (R07795, EC 1.13.11.2). Catalysed by catechol 2,3-dioxygenase: catE.
* Chloroacetaldehyde <=> Chloroacetic acid. Chloroacetaldehyde + NAD+ + H2O <=> Chloroacetic acid + NADH + H+ (R05286, EC 1.2.1.3). Catalysed by aldehyde dehydrogenase (NAD+): yfmT1, geoB.
* 4-Methylmuconolactone <=> 3-Methyl-cis,cis-hexadienedioate (R05300, EC 5.5.1.1). Catalysed by muconate cycloisomerase: catB2.
* trans-3-Chloro-2-propene-1-ol <=> trans-3-Chloroallyl aldehyde. trans-3-Chloro-2-propene-1-ol + NAD+ <=> trans-3-Chloroallyl aldehyde + NADH + H+ (R05233, EC 1.1.1.1). Catalysed by alcohol dehydrogenase, propanol-preferring: adh1, adh2.
* trans-3-Chloroallyl aldehyde <=> trans-3-Chloroacrylic acid. trans-3-Chloroallyl aldehyde + H2O <=> trans-3-Chloroacrylic acid + 2 H+ (R05237, EC 1.2.1.3). Catalysed by aldehyde dehydrogenase (NAD+): yfmT1, geoB.
* cis-3-Chloro-2-propene-1-ol <=> cis-3-Chloroallyl aldehyde. cis-3-Chloro-2-propene-1-ol + NAD+ <=> cis-3-Chloroallyl aldehyde + NADH + H+ (R05234, EC 1.1.1.1). Catalysed by alcohol dehydrogenase, propanol-preferring: adh1, adh2.
* cis-3-Chloroallyl aldehyde <=> cis-3-Chloroacrylic acid. cis-3-Chloroallyl aldehyde + H2O <=> cis-3-Chloroacrylic acid + 2 H+ (R05238, EC 1.2.1.3). Catalysed by aldehyde dehydrogenase (NAD+): yfmT1, geoB.
* 2,4-Dichlorophenol <=> 3,5-Dichlorocatechol. 2,4-Dichlorophenol + Oxygen + NADPH + H+ <=> 3,5-Dichlorocatechol + NADP+ + H2O (R03997, EC 1.14.13.20). Catalysed by 2,4-dichlorophenol 6-monooxygenase: tfdB (CGUA_01850).
* 3-Vinylcatechol <=> 2-Hydroxy-6-oxoocta-2,4,7-trienoate. 3-Vinylcatechol + Oxygen <=> 2-Hydroxy-6-oxoocta-2,4,7-trienoate (R05404, EC 1.13.11.2). Catalysed by catechol 2,3-dioxygenase: catE.
* Phenylpropanoate <=> cis-3-(Carboxy-ethyl)-3,5-cyclo-hexadiene-1,2-diol. Phenylpropanoate + Oxygen + NADH + H+ <=> cis-3-(Carboxy-ethyl)-3,5-cyclo-hexadiene-1,2-diol + NAD+ (R06782, EC 1.14.12.19). Catalysed by 3-phenylpropionate/trans-cinnamate dioxygenase ferredoxin reductase component: thcD1, andAa, thcD2.
* 4-Chlorophenol <=> 4-Chlorocatechol. 4-Chlorophenol + Oxygen + NADPH + H+ <=> 4-Chlorocatechol + NADP+ + H2O (R05441, EC 1.14.13.20). Catalysed by 2,4-dichlorophenol 6-monooxygenase: tfdB.
* 4-Chlorocatechol <=> 3-Chloro-cis,cis-muconate. 4-Chlorocatechol + Oxygen <=> 3-Chloro-cis,cis-muconate (R04258, EC 1.13.11.1). Catalysed by catechol 1,2-dioxygenase: clcA.
* 4-Chlorocatechol <=> 5-Chloro-2-hydroxymuconic semialdehyde. 4-Chlorocatechol + Oxygen <=> 5-Chloro-2-hydroxymuconic semialdehyde (R05406, EC 1.13.11.2). Catalysed by catechol 2,3-dioxygenase: catE.
* 2,5-Dichloro-4-oxohex-2-enedioate <=> 2-Chloro-3-oxoadipate. 2,5-Dichloro-4-oxohex-2-enedioate + 2 NADH + 2 H+ <=> 2-Chloro-3-oxoadipate + Hydrochloric acid + 2 NAD+ (R06848, EC 1.3.1.32). Catalysed by maleylacetate reductase: tfdF1, tfdF2.
* 1-Hydroxymethylnaphthalene <=> 1-Naphthaldehyde. 1-Hydroxymethylnaphthalene + NAD+ <=> 1-Naphthaldehyde + NADH + H+ (R06917, EC 1.1.1.1). Catalysed by alcohol dehydrogenase, propanol-preferring: adh1, adh2.
* (2-Naphthyl)methanol <=> 2-Naphthaldehyde. (2-Naphthyl)methanol + NAD+ <=> 2-Naphthaldehyde + NADH + H+ (R06927, EC 1.1.1.1). Catalysed by alcohol dehydrogenase, propanol-preferring: adh1, adh2.
* 2-Fluorobenzoate <=> 2-Fluorocyclohexadiene-cis,cis-1,2-diol-1-carboxylate. 2-Fluorobenzoate + NADH + H+ + Oxygen <=> 2-Fluorocyclohexadiene-cis,cis-1,2-diol-1-carboxylate + NAD+ (R08100, EC 1.14.12.10). Catalysed by benzoate/toluate 1,2-dioxygenase subunit alpha: cbdA; benzoate/toluate 1,2-dioxygenase subunit beta: cbdB; benzoate/toluate 1,2-dioxygenase reductase component: benC.
* 2-Fluorobenzoate <=> 6-Fluorocyclohexadiene-cis,cis-1,2-diol-1-carboxylate. 2-Fluorobenzoate + NADH + H+ + Oxygen <=> 6-Fluorocyclohexadiene-cis,cis-1,2-diol-1-carboxylate + NAD+ (R08101, EC 1.14.12.10). Catalysed by benzoate/toluate 1,2-dioxygenase subunit alpha: cbdA; benzoate/toluate 1,2-dioxygenase subunit beta: cbdB; benzoate/toluate 1,2-dioxygenase reductase component: benC.
* 3-Fluorocatechol <=> 2-Fluoro-cis,cis-muconate. 3-Fluorocatechol + Oxygen <=> 2-Fluoro-cis,cis-muconate (R08114, EC 1.13.11.1). Catalysed by catechol 1,2-dioxygenase: clcA.
* 4-Fluorocatechol <=> 3-Fluoro-cis,cis-muconate. 4-Fluorocatechol + Oxygen <=> 3-Fluoro-cis,cis-muconate (R08115, EC 1.13.11.1). Catalysed by catechol 1,2-dioxygenase: clcA.
* 3-Fluoro-cis,cis-muconate <=> 4-Fluoromuconolactone (R08116, EC 5.5.1.1). Catalysed by muconate cycloisomerase: catB2.
* 3-Fluorobenzoate <=> 3-Fluorocyclohexadiene-cis,cis-1,2-diol-1-carboxylate. 3-Fluorobenzoate + NADH + Oxygen + H+ <=> 3-Fluorocyclohexadiene-cis,cis-1,2-diol-1-carboxylate + NAD+ (R08108, EC 1.14.12.10). Catalysed by benzoate/toluate 1,2-dioxygenase subunit alpha: cbdA; benzoate/toluate 1,2-dioxygenase subunit beta: cbdB; benzoate/toluate 1,2-dioxygenase reductase component: benC.
* 3-Fluorocyclohexadiene-cis,cis-1,2-diol-1-carboxylate <=> 3-Fluorocatechol. 3-Fluorocyclohexadiene-cis,cis-1,2-diol-1-carboxylate + NAD+ <=> 3-Fluorocatechol + NADH + CO2 + H+ (R08111, EC 1.3.1.25). Catalysed by dihydroxycyclohexadiene carboxylate dehydrogenase: fabG9.
* 3-Fluorobenzoate <=> 5-Fluorocyclohexadiene-cis,cis-1,2-diol-1-carboxylate. 3-Fluorobenzoate + NADH + H+ + Oxygen <=> 5-Fluorocyclohexadiene-cis,cis-1,2-diol-1-carboxylate + NAD+ (R08109, EC 1.14.12.10). Catalysed by benzoate/toluate 1,2-dioxygenase subunit alpha: cbdA; benzoate/toluate 1,2-dioxygenase subunit beta: cbdB; benzoate/toluate 1,2-dioxygenase reductase component: benC.
* 5-Fluorocyclohexadiene-cis,cis-1,2-diol-1-carboxylate <=> 4-Fluorocatechol. 5-Fluorocyclohexadiene-cis,cis-1,2-diol-1-carboxylate + NAD+ <=> 4-Fluorocatechol + NADH + CO2 + H+ (R08112, EC 1.3.1.25). Catalysed by dihydroxycyclohexadiene carboxylate dehydrogenase: fabG9.
* 4-Fluorobenzoate <=> 4-Fluorocyclohexadiene-cis,cis-1,2-diol-1-carboxylate. 4-Fluorobenzoate + NADH + H+ + Oxygen <=> 4-Fluorocyclohexadiene-cis,cis-1,2-diol-1-carboxylate + NAD+ (R08110, EC 1.14.12.10). Catalysed by benzoate/toluate 1,2-dioxygenase subunit alpha: cbdA; benzoate/toluate 1,2-dioxygenase subunit beta: cbdB; benzoate/toluate 1,2-dioxygenase reductase component: benC.
* 4-Fluorocyclohexadiene-cis,cis-1,2-diol-1-carboxylate <=> 4-Fluorocatechol. 4-Fluorocyclohexadiene-cis,cis-1,2-diol-1-carboxylate + NAD+ <=> 4-Fluorocatechol + NADH + CO2 + H+ (R08113, EC 1.3.1.25). Catalysed by dihydroxycyclohexadiene carboxylate dehydrogenase: fabG9.
* Tetrachlorocatechol <=> Tetrachloro-cis,cis-muconate. Tetrachlorocatechol + Oxygen <=> Tetrachloro-cis,cis-muconate (R09134, EC 1.13.11.1). Catalysed by catechol 1,2-dioxygenase: clcA.
* 2,3,5-Trichloromaleylacetate <=> 2,4-Dichloro-3-oxoadipate. 2,3,5-Trichloromaleylacetate + 2 NADH + 2 H+ <=> 2,4-Dichloro-3-oxoadipate + 2 NAD+ + Hydrochloric acid (R09137, EC 1.3.1.32). Catalysed by maleylacetate reductase: tfdF1, tfdF2.
* 2,3,5-Trichloromaleylacetate <=> 2,4-Dichloro-3-oxoadipate. 2,3,5-Trichloromaleylacetate + 2 NADPH + 2 H+ <=> 2,4-Dichloro-3-oxoadipate + 2 NADP+ + Hydrochloric acid (R09138, EC 1.3.1.32). Catalysed by maleylacetate reductase: tfdF1, tfdF2.
* 2-Chloro-5-methylmaleylacetate <=> 5-Methylmaleylacetate. 2-Chloro-5-methylmaleylacetate + NADH + H+ <=> 5-Methylmaleylacetate + NAD+ + Hydrochloric acid (R09223, EC 1.3.1.32). Catalysed by maleylacetate reductase: tfdF1, tfdF2.
* 5-Methylmaleylacetate <=> 2-Methyl-3-oxoadipate. 5-Methylmaleylacetate + NADH + H+ <=> 2-Methyl-3-oxoadipate + NAD+ (R09224, EC 1.3.1.32). Catalysed by maleylacetate reductase: tfdF1, tfdF2.
* Methanesulfonic acid <=> Sulfite. Methanesulfonic acid + Reduced FMN + Oxygen <=> FMN + Sulfite + H2O + Formaldehyde (R10206, EC 1.14.14.34, 1.14.14.5). Catalysed by FMN reductase: ssuE (CGUA_07215).
* 2,4-Dimethylphenol <=> 4-Hydroxy-3-methylbenzaldehyde. 2,4-Dimethylphenol + 4 Oxidized azurin + H2O <=> 4-Hydroxy-3-methylbenzaldehyde + 4 Reduced azurin + 4 H+ (R11194, EC 1.17.9.1). Catalysed by 4-cresol dehydrogenase (hydroxylating) flavoprotein subunit: pchF.
* 4-Hydroxy-3-methylbenzaldehyde <=> 4-Hydroxy-3-methylbenzoate. 4-Hydroxy-3-methylbenzaldehyde + NADP+ + H2O <=> 4-Hydroxy-3-methylbenzoate + NADPH + H+ (R11195, EC 1.2.1.96). Catalysed by 4-hydroxybenzaldehyde dehydrogenase (NADP+): yfmT2.
* cis-4-Hydroxycyclohexane-1-carboxylate <=> 4-Oxocyclohexanecarboxylate. cis-4-Hydroxycyclohexane-1-carboxylate + NAD+ <=> 4-Oxocyclohexanecarboxylate + NADH + H+ (R13283, EC 1.1.1.438). Catalysed by cis-4-hydroxycyclohexanecarboxylate dehydrogenase: fabG2 (CGUA_01550).
* 4-Oxocyclohexanecarboxylate <=> 4-Oxocyclohex-2-ene-1-carboxylate. 4-Oxocyclohexanecarboxylate + Oxygen <=> 4-Oxocyclohex-2-ene-1-carboxylate + Hydrogen peroxide (R13285, EC 1.17.3.5). Catalysed by 4-oxocyclohexanecarboxylate 2-dehydrogenase: kstD (CGUA_00475).
* 4-Oxocyclohex-2-ene-1-carboxylate <=> 4-Oxocyclohex-2,5-dienecarboxylate (R13325). Catalysed by 4-oxocyclohex-2-ene-1-carboxylate desaturase: ksdD (CGUA_00460).
* 2-Aminoethylphosphonate <=> Phosphonoacetaldehyde. 2-Aminoethylphosphonate + Oxygen + H2O <=> Phosphonoacetaldehyde + Ammonia + Hydrogen peroxide (R13389, EC 1.5.3.27). Catalysed by 2-(methylaminoethyl)phosphonate oxidase: CGUA_10020.

## Other genes on the map
* thcC1 (CGUA_00445): Rhodocoxin [K04755]
* thcC2 (CGUA_10380): Rhodocoxin [K04755]
* vdh (CGUA_00455): Vitamin D(3) 25-hydroxylase [K27672; EC 1.14.15.40]
* fabG1 (CGUA_00480): 3-alpha-(or 20-beta)-hydroxysteroid dehydrogenase [K27673; EC 1.1.1.226]

The pathway described above: Microbial metabolism in diverse environments - Corynebacterium guangdongense
KEGG pathway cgf01120

## Modules complete in this genome
* Pentose phosphate pathway (Pentose phosphate cycle) (M00004)
* Pentose phosphate pathway, oxidative phase, glucose-6P => ribulose-5P (M00006)
* Pentose phosphate pathway, non-oxidative phase, fructose-6P => ribose-5P (M00007)
* Dissimilatory nitrate reduction, nitrate => ammonia (M00530)
* Benzoate degradation, benzoate => catechol / methylbenzoate => methylcatechol (M00551)
* Catechol ortho-cleavage, catechol => 3-oxoadipate (M00568)
* Phosphate acetyltransferase-acetate kinase pathway, acetyl-CoA => acetate (M00579)
* CAM (Crassulacean acid metabolism), dark (M00168)
* Methylcitrate cycle (M00982)

## Related pathways
* Glycolysis / Gluconeogenesis; Citrate cycle (TCA cycle); Pentose phosphate pathway; Fructose and mannose metabolism; Ascorbate and aldarate metabolism; Purine metabolism; Glycine, serine and threonine metabolism; Lysine biosynthesis; Lysine degradation; Tyrosine metabolism; Phenylalanine metabolism; Chlorocyclohexane and chlorobenzene degradation; Benzoate degradation; Fluorobenzoate degradation; Inositol phosphate metabolism; Pyruvate metabolism; Xylene degradation; Toluene degradation; Chloroalkane and chloroalkene degradation; Naphthalene degradation; Aminobenzoate degradation; Glyoxylate and dicarboxylate metabolism; Methane metabolism; Carbon fixation by Calvin cycle; Other carbon fixation pathways; Vitamin B6 metabolism; Nicotinate and nicotinamide metabolism; Pinene, camphor and geraniol degradation; Nitrogen metabolism; Sulfur metabolism
